Lysine biosynthesis in Megasphaera elsdenii
Subsystem of 907.0 (lanl/friendlyNets), a genome-scale metabolic model of Megasphaera elsdenii. It holds 13 reactions and 9 genes.
The model file names no subsystems; reactions are grouped by the subsystem or pathway that their identifiers have in BiGG, VMH, KEGG or MetaCyc, so a group may be only a fragment of its pathway.

1. L-aspartate-4-semialdehyde hydro-lyase [adding pyruvate and cyclizing; (2S,4S)-4-hydroxy-2,3,4,5-tetrahydrodipicolinate-forming] (rxn40037_c0), EC 4.3.3.7
   Pyruvate + L-Aspartate4-semialdehyde ⇌ (2S,4S)-4-Hydroxy-2,3,4,5-tetrahydrodipicolinate + H2O + H+  (cytosol)
   Genes: WP_014015975.1

2. 2,3,4,5-tetrahydrodipicolinate:NADP+ 4-oxidoreductase (rxn39452_c0)
   H2O + NADP + tetrahydrodipicolinate ⇌ NADPH + H+ + (2S,4S)-4-Hydroxy-2,3,4,5-tetrahydrodipicolinate  (cytosol)
   Genes: WP_014015973.1

3. 2,3,4,5-tetrahydrodipicolinate:NAD+ 4-oxidoreductase (rxn39451_c0), EC 1.17.1.8
   H2O + NAD + tetrahydrodipicolinate ⇌ NADH + H+ + (2S,4S)-4-Hydroxy-2,3,4,5-tetrahydrodipicolinate  (cytosol)
   Genes: WP_014015973.1

4. rxn03012 (rxn03012_c0), EC 3.5.99.-
   L-2-Amino-6-oxopimelate → H2O + H+ + tetrahydrodipicolinate  (cytosol)

5. 2,3,4,5-Tetrahydrodipicolinate:NADP+ oxidoreductase (rxn02929_c0), EC 1.3.1.26
   NADP + tetrahydrodipicolinate ⇌ NADPH + H+ + Dihydrodipicolinate  (cytosol)
   Genes: WP_014015973.1

6. Acetyl-CoA:L-2,3,4,5-tetrahydrodipicolinate N2-acetyltransferase (rxn03030_c0), EC 2.3.1.89
   H2O + Acetyl-CoA + tetrahydrodipicolinate → CoA + L-2-Acetamido-6-oxopimelate  (cytosol)

7. Acetyl-L,L-diaminopimelate aminotransferase (rxn03086_c0), EC 2.6.1.-
   L-2-Acetamido-6-oxopimelate + L-Glutamate → 2-Oxoglutarate + N-acetyl-LL-2,6-diaminopimelate  (cytosol)

8. LL-2,6-diaminoheptanedioate:2-oxoglutarate aminotransferase (rxn07441_c0), EC 2.6.1.83
   2-Oxoglutarate + LL-2,6-Diaminopimelate → tetrahydrodipicolinate + H2O + L-Glutamate + H+  (cytosol)
   Genes: WP_014015012.1

9. N6-Acetyl-LL-2,6-diaminoheptanedioate amidohydrolase (rxn01972_c0), EC 3.5.1.47
   N-acetyl-LL-2,6-diaminopimelate + H2O ⇌ Acetate + LL-2,6-Diaminopimelate  (cytosol)
   Genes: WP_027894976.1 or WP_027894908.1

10. LL-2,6-Diaminoheptanedioate 2-epimerase (rxn01974_c0), EC 5.1.1.7
   LL-2,6-Diaminopimelate ⇌ meso-2,6-Diaminopimelate  (cytosol)
   Genes: WP_027895819.1

11. UDP-N-acetylmuramoyl-L-alanyl-D-glutamate:(L)-meso-2,6-diaminoheptanedioate gamma-ligase (ADP-forming) (rxn02011_c0), EC 6.3.2.13
   UDP-N-acetylmuramoyl-L-alanyl-D-glutamate + ATP + meso-2,6-Diaminopimelate → ADP + Phosphate + H+ + UDP-N-acetylmuramoyl-L-alanyl-D-gamma-glutamyl-meso-2-6-diaminopimelate  (cytosol)
   Genes: WP_014016119.1

12. UDP-N-acetylmuramoyl-L-alanyl-D-glutamyl-meso-2,6-diaminoheptanedioate:D-alanyl-D-alanine ligase(ADP-forming) (rxn03164_c0), EC 6.3.2.10, 6.3.2.15
   ATP + Ala-Ala + UDP-N-acetylmuramoyl-L-alanyl-D-gamma-glutamyl-meso-2-6-diaminopimelate → ADP + Phosphate + H+ + UDP-N-acetylmuramoyl-L-alanyl-D-glutamyl-6-carboxy-L-lysyl-D-alanyl- D-alanine  (cytosol)
   Genes: WP_027895111.1

13. meso-2,6-diaminoheptanedioate carboxy-lyase (L-lysine-forming) (rxn00313_c0), EC 4.1.1.20
   H+ + meso-2,6-Diaminopimelate → CO2 + L-Lysine  (cytosol)
   Genes: WP_014016210.1